Phosphatidylcholine Biosynthesis PC(18:1(11Z)/18:3(9Z,12Z,15Z)) (SMP0086899, PW087918)

Organism: Rattus norvegicus
Category: Metabolite Pathway / Metabolic
Propagated by homology from PW015271

Summary
Phosphatidylcholines (PC) are a class of phospholipids that incorporate a phosphocholine headgroup into a diacylglycerol backbone. They are the most abundant phospholipid in eukaryotic cell membranes and has both structural and signalling roles. In eukaryotes, there exist two phosphatidylcholine biosynthesis pathways: the Kennedy pathway and the methylation pathway. The Kennedy pathway begins with the direct phosphorylation of free choline into phosphocholine followed by conversion into CDP-choline and subsequently phosphatidylcholine. It is the major synthesis route in animals. The methylation pathway involves the 3 successive methylations of phosphatidylethanolamine to form phosphatidylcholine. The first reaction of the Kennedy pathway involves the cytosol-localized enzyme choline/ethanolamine kinase catalyzing the conversion of choline into phosphocholine. Second, choline-phosphate cytidylyltransferase, localized to the endoplasmic reticulum membrane, catalyzes the conversion of phosphocholine to CDP-choline. Last, choline/ethanolaminephosphotransferase catalyzes phosphatidylcholine biosynthesis from CDP-choline. It requires either magnesium or manganese ions as cofactors. A parallel Kennedy pathway forms phosphatidylethanolamine from ethanolamine - the only difference being a different enzyme, ethanolamine-phosphate cytidylyltransferase, catalyzing the second step. Phosphatidylethanolamine is also synthesized from phosphatidylserine in the mitochondrial membrane by phosphatidylserine decarboxylase. Phosphatidylethanolamine funnels into the methylation pathway in which phosphatidylethanolamine N-methyltransferase (PEMT) then catalyzes three sequential N-methylation steps to convert phosphatidylethanolamine to phosphatidylcholine. PEMT uses S-adenosyl-L-methionine as a methyl donor.

Proteins
Phosphatidylethanolamine N-methyltransferase (Pemt, Q08388); Phosphatidylserine decarboxylase proenzyme, mitochondrial (Pisd, D3ZAW2); Choline-phosphate cytidylyltransferase A (Pcyt1a, P19836); Ethanolamine-phosphate cytidylyltransferase (Pcyt2, O88637); Choline kinase alpha (Chka, Q01134); Cholinephosphotransferase 1 (Chpt1, Q66H21)

Metabolites
Adenosine diphosphate; Adenosine triphosphate; CDP-Choline; CDP-Ethanolamine; Carbon dioxide; Choline; Cytidine monophosphate; Cytidine triphosphate; DG(18:1(11Z)/18:3(9Z,12Z,15Z)/0:0); Ethanolamine; Hydrogen Ion; O-Phosphoethanolamine; PC(18:1(11Z)/18:3(9Z,12Z,15Z)); PE(18:1(11Z)/18:3(9Z,12Z,15Z)); PE-NMe(18:1(11Z)/18:3(9Z,12Z,15Z)); PE-NMe2(18:1(11Z)/18:3(9Z,12Z,15Z)); PS(18:1(11Z)/18:3(9Z,12Z,15Z)); Phosphorylcholine; Pyrophosphate; S-Adenosylhomocysteine; S-Adenosylmethionine

Reactions and transport
1. PS(18:1(11Z)/18:3(9Z,12Z,15Z)) => PE(18:1(11Z)/18:3(9Z,12Z,15Z)) + Carbon dioxide; catalysed by Phosphatidylserine decarboxylase proenzyme, mitochondrial (Pisd)
2. Transport: PE(18:1(11Z)/18:3(9Z,12Z,15Z)) [Endoplasmic Reticulum Membrane] => PE(18:1(11Z)/18:3(9Z,12Z,15Z)) [Mitochondrial membrane]
3. Transport: PE(18:1(11Z)/18:3(9Z,12Z,15Z)) [Mitochondrial Inner Membrane] => PE(18:1(11Z)/18:3(9Z,12Z,15Z)) [Mitochondrial membrane]
4. PE(18:1(11Z)/18:3(9Z,12Z,15Z)) + S-Adenosylmethionine => S-Adenosylhomocysteine + PE-NMe(18:1(11Z)/18:3(9Z,12Z,15Z)); catalysed by Phosphatidylethanolamine N-methyltransferase (Pemt)
5. PE-NMe(18:1(11Z)/18:3(9Z,12Z,15Z)) + S-Adenosylmethionine => S-Adenosylhomocysteine + PE-NMe2(18:1(11Z)/18:3(9Z,12Z,15Z)); catalysed by Phosphatidylethanolamine N-methyltransferase (Pemt); EC 2.1.1.71
6. PE-NMe2(18:1(11Z)/18:3(9Z,12Z,15Z)) + S-Adenosylmethionine => S-Adenosylhomocysteine + PC(18:1(11Z)/18:3(9Z,12Z,15Z)); catalysed by Phosphatidylethanolamine N-methyltransferase (Pemt); EC 2.1.1.71
7. Transport: PC(18:1(11Z)/18:3(9Z,12Z,15Z)) [Endoplasmic Reticulum Membrane] => PC(18:1(11Z)/18:3(9Z,12Z,15Z)) [Mitochondrial membrane]
8. Ethanolamine + Adenosine triphosphate => Adenosine diphosphate + Hydrogen Ion + O-Phosphoethanolamine; catalysed by Choline/ethanolamine kinase (Chka); EC 2.7.1.82
9. Cytidine triphosphate + O-Phosphoethanolamine => CDP-Ethanolamine + Pyrophosphate; catalysed by Ethanolamine-phosphate cytidylyltransferase (Pcyt2); EC 2.7.7.14
10. CDP-Ethanolamine + DG(18:1(11Z)/18:3(9Z,12Z,15Z)/0:0) => Cytidine monophosphate + PE(18:1(11Z)/18:3(9Z,12Z,15Z)); catalysed by Cholinephosphotransferase 1 (Chpt1)
11. Choline + Adenosine triphosphate => Adenosine diphosphate + Phosphorylcholine; catalysed by Choline/ethanolamine kinase (Chka)
12. Cytidine triphosphate + Phosphorylcholine => CDP-Choline + Pyrophosphate; catalysed by Choline-phosphate cytidylyltransferase (Pcyt1a); EC 2.7.7.15
13. DG(18:1(11Z)/18:3(9Z,12Z,15Z)/0:0) + CDP-Choline => Cytidine monophosphate + Hydrogen Ion + PC(18:1(11Z)/18:3(9Z,12Z,15Z)); catalysed by Cholinephosphotransferase 1 (Chpt1)

References
PMID 10493918, PMID 15489334, PMID 22673903, PMID 2166941, PMID 8381041